AGORA 1.03 Bacillus thuringiensis serovar thuringiensis str. T01001: Cell wall biosynthesis
Organism: Bacillus thuringiensis serovar thuringiensis str. T01001
78 reactions and 43 genes.

1. R07384 (CDPEAS)
   CMP + 2 H+ + Plasmenylethanolamine <=> 1-Alkenyl-2-acylglycerol + CDP-ethanolamine(1-)  (cytosol)
   Genes: g.2101.peg.5279

2. CDP-glycerol polyglycerophosphate glycerophosphotransferase (CDPGLYCGPT)
   N-Acetyl-beta-D-mannosaminyl-1,4-N-acetyl-D- glucosaminyldiphosphoundecaprenol + 45 CDPglycerol <=> 45 CMP + 45 H+ + Prenol-45n teichoic acid  (cytosol)
   Genes: unknown gene

3. D-alanine-polyphosphoribitol ligase (ALAPGPL)
   45 D-alanine + 45 ATP + Prenol-45n teichoic acid => 45 AMP + 45 H2O + 45 Diphosphate + Prenol-45n teichoic acid-alanine substituted  (cytosol)
   Genes: g.2101.peg.2964 and g.2101.peg.2741 and g.2101.peg.2621 and g.2101.peg.2226

4. Teichoic acid D-alanine substituted export (TECAAE)
   Peptidoglycan polymer (n-1 subunits) + Prenol-45n teichoic acid-alanine substituted <=> glycerol teichoic acid (n=45), linked, D-ala substituted + Undecaprenyl phosphate  (cytosol)
   Genes: unknown gene

5. UDP-N-acetylglucosamine:undecaprenylphosphate N-acetylglucosamine -1-phosphate transferase (ACGAMT)
   UDP-N-acetyl-alpha-D-glucosamine(2-) + Undecaprenyl phosphate => UMP + Undecaprenyl diphospho N-acetyl-glucosamine  (cytosol)
   Genes: g.2101.peg.4633

6. Minor teichoic acid synthesis (n=30) (TECA4S)
   H2O + 30 UDP-N-acetyl-D-galactosamine(2-) + 30 UDPglucose <=> minor teichoic acid (acetylgalactosamine glucose phosphate, n=30) + 30 UDP + 30 UMP  (cytosol)
   Genes: unknown gene

7. teichuronic acid n=45 unlinked GalNAc-GlcA repeated (TEICH45)
   45 UDP-N-acetyl-D-galactosamine(2-) + 45 UDP-D-glucuronate <=> 45 H+ + teichuronic acid (GlcA + GalNac, 45 repeating unit) + 45 UDP + 45 UMP  (cytosol)
   Genes: unknown genes and g.2101.peg.2308 and unknown gene

8. phospho-N-acetylmuramoyl-pentapeptide-transferase (gamma-glutamate) (PAPPT2), EC 2.7.8.13
   UDP-N-acetylmuramoyl-L-alanyl-gamma-D-glutamyl-L-lysyl-D-alanyl-D-alanine + Undecaprenyl phosphate => Undecaprenyl-diphospho-N-acetylmuramoyl-L-alanyl-gamma-D-glutamyl-L-lysyl-D-alanyl-D-alanine + UMP  (cytosol)
   Genes: g.2101.peg.5279

9. UDP-N-acetylglucosamine-N-acetylmuramyl-(pentapeptide)pyrophosphoryl-undecaprenol N-acetylglucosamine transferase (UAGPT2), EC 2.4.1.227
   Undecaprenyl-diphospho-N-acetylmuramoyl-L-alanyl-gamma-D-glutamyl-L-lysyl-D-alanyl-D-alanine + UDP-N-acetyl-alpha-D-glucosamine(2-) => H+ + Undecaprenyl-diphospho-N-acetylmuramoyl-(N-acetylglucosamine)-L-alanyl-gamma-D-glutamyl-L-lysyl-D-alanyl-D-alanine + UDP  (cytosol)
   Genes: g.2101.peg.5192 or g.2101.peg.5753 or g.2101.peg.5785 or g.2101.peg.4453

10. glutamine synthetase (uaaGgla) (GLNSP2), EC 6.3.1.2, 6.3.5.-
   ATP + Ammonium + Undecaprenyl-diphospho-N-acetylmuramoyl-(N-acetylglucosamine)-L-alanyl-gamma-D-glutamyl-L-lysyl-D-alanyl-D-alanine => ADP + H+ + phosphate + Undecaprenyl-diphospho-N-acetylmuramoyl-(N-acetylglucosamine)-L-alanyl-D-isoglutaminyl-L-lysyl-D-alanyl-D-alanine  (cytosol)
   Genes: g.2101.peg.4308

11. phospho-N-acetylmuramoyl-pentapeptide-transferase (meso-2,6-diaminopimelate) (PAPPT3), EC 2.7.8.13
   Undecaprenyl phosphate + UDP-N-acetylmuramoyl-L-alanyl-D-glutamyl-meso-2,6-diaminopimeloyl-D-alanyl-D-alanine => Undecaprenyl-diphospho-N-acetylmuramoyl-L-alanyl-D-glutamyl-meso-2,6-diaminopimeloyl-D-alanyl-D-alanine + UMP  (cytosol)
   Genes: g.2101.peg.5279

12. UDP-N-acetylglucosamine-N-acetylmuramyl-(pentapeptide)pyrophosphoryl-undecaprenol N-acetylglucosamine transferase (UAGPT3), EC 2.4.1.227
   UDP-N-acetyl-alpha-D-glucosamine(2-) + Undecaprenyl-diphospho-N-acetylmuramoyl-L-alanyl-D-glutamyl-meso-2,6-diaminopimeloyl-D-alanyl-D-alanine => H+ + Undecaprenyl-diphospho-N-acetylmuramoyl-(N-acetylglucosamine)-L-ala-D-glu-meso-2,6-diaminopimeloyl-D-ala-D-ala + UDP  (cytosol)
   Genes: g.2101.peg.5785 or g.2101.peg.5753 or g.2101.peg.5192 or g.2101.peg.4453

13. glutamine synthetase (uaagmda) (GLNSP3), EC 6.3.1.2
   ATP + Ammonium + Undecaprenyl-diphospho-N-acetylmuramoyl-(N-acetylglucosamine)-L-ala-D-glu-meso-2,6-diaminopimeloyl-D-ala-D-ala => ADP + H+ + phosphate + Undecaprenyl-diphospho-N-acetylmuramoyl-(N-acetylglucosamine)-L-alanyl-D-glutaminyl-meso-2,6-diaminopimeloyl-D-alanyl-D-alanine  (cytosol)
   Genes: g.2101.peg.4308

14. Peptidoglycan subunit synthesis (PEPGLY)
   Peptidoglycan polymer (n-1 subunits) + H+ + Undecaprenyl-diphospho-N-acetylmuramoyl-(N-acetylglucosamine)-L-ala-D-glu-meso-2,6-diaminopimeloyl-D-ala-D-ala => Peptidoglycan polymer (n subunits) + CO2 + Undecaprenyl diphosphate  (cytosol)
   Genes: g.2101.peg.3734 or g.2101.peg.1842 or g.2101.peg.2695 or g.2101.peg.6209 or g.2101.peg.6415 or g.2101.peg.612 or g.2101.peg.2688

15. undecaprenyl-diphosphatase (UDCPDP)
   H2O + Undecaprenyl diphosphate => H+ + phosphate + Undecaprenyl phosphate  (cytosol)
   Genes: g.2101.peg.3474 or g.2101.peg.404 or g.2101.peg.2407

16. Teichoic acid glucose substituted export (TECAGE)
   Peptidoglycan polymer (n-1 subunits) + Prenol-45n teichoic acid-glucose substituted <=> glycerol teichoic acid (n=45), linked, glucose substituted + Undecaprenyl phosphate  (cytosol)
   Genes: unknown gene

17. Teichoic acid unsubstituted export (TECAUE)
   Peptidoglycan polymer (n-1 subunits) + Prenol-45n teichoic acid <=> glycerol teichoic acid (n=45), linked, unsubstituted + Undecaprenyl phosphate  (cytosol)
   Genes: unknown gene

18. Polyglycerol-phosphate alpha-glucosyltransferase (PGPGT)
   Prenol-45n teichoic acid + 45 UDPglucose <=> 45 H+ + Prenol-45n teichoic acid-glucose substituted + 45 UDP  (cytosol)
   Genes: g.2101.peg.6002

19. Ethanolamine ammonia-lyase (ETHAAL), EC 4.3.1.7
   Ethanolamine => acetaldehyde + Ammonium  (cytosol)
   Genes: g.2101.peg.6397

20. Ethanolamine phosphorylase (ETHAP)
   Ethanolamine + phosphate => (2-Aminoethyl)phosphonate + Hydrogen peroxide  (cytosol)
   Genes: g.2101.peg.3861 or g.2101.peg.2350

21. glucosamine-1-phosphate N-acetyltransferase (G1PACT), EC 2.3.1.157, 2.3.1.4
   Acetyl-CoA + D-Glucosamine 1-phosphate => N-Acetyl-D-glucosamine 1-phosphate + CoA + H+  (cytosol)
   Genes: 527025.3.peg.1804

22. glutamine synthetase (uaaAgld) (GLNSP1), EC 6.3.1.2
   ATP + Ammonium + Undecaprenyl-diphospho-N-acetylmuramoyl-(N-acetylglucosamine)-L-alanyl-D-glutamyl-L-lysyl-D-alanyl-D-alanine => ADP + H+ + phosphate + Undecaprenyl-diphospho-N-acetylmuramoyl-(N-acetylglucosamine)-L-alanyl-D-glutaminyl-L-lysyl-D-alanyl-D-alanine  (cytosol)
   Genes: g.2101.peg.4308

23. Hexadecanoyl(palmitoyl)-glycerol-3-phosphate O-acyltransferase (HDG3PACT)
   Glycerol 3-phosphate + fa6coa,Iso-C16:0 CoA Isohexadecanoyl-CoA <=> 1-hexadecanoyl-sn-glycerol 3-phosphate + CoA  (cytosol)
   Genes: g.2101.peg.4508 and g.2101.peg.4238

24. isoheptadecanoyl-UDP-glucosyltransferase (monoglucosyl) (IHDUDPMG)
   1,2-Diisoheptadecanoyl-sn-glycerol + UDPglucose <=> H+ + Monoglucosyl-1,2 diisoheptadecanoylglycerol + UDP  (cytosol)
   Genes: g.2101.peg.364

25. isoheptadecanoyl-UDP-glucosyltransferase (diglucosyl) (IHDUDPG)
   Monoglucosyl-1,2 diisoheptadecanoylglycerol + UDPglucose <=> Diglucosyl-1,2 diisoheptadecanoylglycerol + H+ + UDP  (cytosol)
   Genes: g.2101.peg.364

26. isoheptadecanoyl-lipoteichoic acid synthesis (n=24), linked, unsubstituted (TECA1SI17)
   24 CDPglycerol + Diglucosyl-1,2 diisoheptadecanoylglycerol <=> 24 CMP + 24 H+ + Isoheptadecanoyllipoteichoic acid (n=24), linked, unsubstituted  (cytosol)
   Genes: unknown gene

27. Isoheptadecanoyl-lipoteichoic acid synthesis n=24 linked glucose substituted (TECA2SI17)
   Isoheptadecanoyllipoteichoic acid (n=24), linked, unsubstituted + 24 UDPglucose <=> 24 H+ + Isoheptadecanoyllipoteichoic acid (n=24), linked, glucose substituted + 24 UDP  (cytosol)
   Genes: g.2101.peg.6002

28. Isoheptadecanoyl-lipoteichoic acid synthesis n=24 unlinked D-alanine substituted (TECA3SI17)
   24 D-alanine + 24 ATP + Isoheptadecanoyllipoteichoic acid (n=24), linked, unsubstituted => 24 AMP + 24 H2O + Isoheptadecanoyllipoteichoic acid (n=24), linked, D-alanine substituted + 24 Diphosphate  (cytosol)
   Genes: g.2101.peg.2226

29. isoheptadecanoyl-lipoteichoic acid synthesis (n=24), linked, N-acetylglucosamine substituted (TECA5SI17)
   Isoheptadecanoyllipoteichoic acid (n=24), linked, unsubstituted + 24 UDP-N-acetyl-alpha-D-glucosamine(2-) <=> 24 H+ + Isoheptadecanoyllipoteichoic acid (n=24), linked, N-acetyl-D-glucosamine + 24 UDP  (cytosol)
   Genes: g.2101.peg.4633

30. isopentadecanoyl-UDP-glucosyltransferase (monoglucosyl) (IPDUDPMG)
   1,2-Diisopentadecanoyl-sn-glycerol + UDPglucose <=> H+ + Monoglucosyl-1,2 diisopentadecanoylglycerol + UDP  (cytosol)
   Genes: g.2101.peg.364

31. isopentadecanoyl-UDP-glucosyltransferase (diglucosyl) (IPDUDPG)
   Monoglucosyl-1,2 diisopentadecanoylglycerol + UDPglucose <=> Diglucosyl-1,2 diisopentadecanoylglycerol + H+ + UDP  (cytosol)
   Genes: g.2101.peg.364

32. isotetradecanoyl-UDP-glucosyltransferase (monoglucosyl) (ITDUDPMG)
   1,2-Diisotetradecanoyl-sn-glycerol + UDPglucose <=> H+ + Monoglucosyl-1,2 diisotetradecanoylglycerol + UDP  (cytosol)
   Genes: g.2101.peg.364

33. isotetradecanoyl-UDP-glucosyltransferase (diglucosyl) (ITDUDPG)
   Monoglucosyl-1,2 diisotetradecanoylglycerol + UDPglucose <=> Diglucosyl-1,2 diisotetradecanoylglycerol + H+ + UDP  (cytosol)
   Genes: g.2101.peg.364

34. isohexadecanoyl-UDP-glucosyltransferase (monoglucosyl) (IXDUDPMG)
   1,2-Diisohexadecanoyl-sn-glycerol + UDPglucose <=> H+ + Monoglucosyl-1,2 diisohexadecanoylglycerol + UDP  (cytosol)
   Genes: g.2101.peg.364

35. isohexadecanoyl-UDP-glucosyltransferase (diglucosyl) (IXDUDPG)
   Monoglucosyl-1,2 diisohexadecanoylglycerol + UDPglucose <=> Diglucosyl-1,2 diisohexadecanoylglycerol + H+ + UDP  (cytosol)
   Genes: g.2101.peg.364

36. Myristoyl-UDP-glucosyltransferase monoglucosyl (MUDPMGT)
   1,2-Diacyl-sn-glycerol (ditetradecanoyl, n-C14:0) + UDPglucose <=> H+ + Monoglucosyl-1,2 dimyristoylglycerol + UDP  (cytosol)
   Genes: g.2101.peg.364

37. Myristoyl-UDP-glucosyltransferase diglucosyl (MUDPDGT)
   Monoglucosyl-1,2 dimyristoylglycerol + UDPglucose <=> Diglucosyl-1,2 dimyristoylglycerol + H+ + UDP  (cytosol)
   Genes: g.2101.peg.364

38. phosphoglucosamine mutase (PGAMT), EC 5.4.2.10
   D-Glucosamine 1-phosphate <=> D-Glucosamine 6-phosphate  (cytosol)
   Genes: 527025.3.peg.3128

39. Palmitoyl-UDP-glucosyltransferase monoglucosyl (PUDPMGT)
   1,2-Diacyl-sn-glycerol (dihexadecanoyl, n-C16:0) + UDPglucose <=> H+ + Monoglucosyl-1,2 dipalmitoylglycerol + UDP  (cytosol)
   Genes: g.2101.peg.364

40. Palmitoyl-UDP-glucosyltransferase diglucosyl (PUDPDGT)
   Monoglucosyl-1,2 dipalmitoylglycerol + UDPglucose <=> Diglucosyl-1,2 dipalmitoylglycerol + H+ + UDP  (cytosol)
   Genes: g.2101.peg.364

41. Stearoyl-glycerol-3-phosphate O-acyltransferase (SGAT)
   Glycerol 3-phosphate + Stearoyl-CoA (n-C18:0CoA) => 1-octadecanoyl-sn-glycerol 3-phosphate + CoA  (cytosol)
   Genes: g.2101.peg.4508 and g.2101.peg.4238

42. Stearoyl-UDP-glucosyltransferase monoglucosyl (SUDPMGT)
   1,2-Diacyl-sn-glycerol (dioctadecanoyl, n-C18:0) + UDPglucose => H+ + Monoglucosyl-1,2 distearoylglycerol + UDP  (cytosol)
   Genes: g.2101.peg.364

43. Stearoyl-UDP-glucosyltransferase diglucosyl (SUDPDGT)
   Monoglucosyl-1,2 distearoylglycerol + UDPglucose => Diglucosyl-1,2 distearoylglycerol + H+ + UDP  (cytosol)
   Genes: g.2101.peg.364

44. stearoyl-lipoteichoic acid synthesis (n=24), linked, unsubstituted (TECA1S180)
   24 CDPglycerol + Diglucosyl-1,2 distearoylglycerol <=> 24 CMP + 24 H+ + Stearoyllipoteichoic acid (n=24), linked, unsubstituted  (cytosol)
   Genes: unknown gene

45. Stearoyl-lipoteichoic acsd synthesis n=24 linked glucose substituted (TECA2S180)
   Stearoyllipoteichoic acid (n=24), linked, unsubstituted + 24 UDPglucose <=> 24 H+ + Stearoyllipoteichoic acid (n=24), linked, glucose substituted + 24 UDP  (cytosol)
   Genes: g.2101.peg.6002

46. Stearoyl-lipoteichoic acid synthesis n=24 unlinked D-alanine substituted (TECA3S180)
   24 D-alanine + 24 ATP + Stearoyllipoteichoic acid (n=24), linked, unsubstituted => 24 AMP + 24 H2O + 24 Diphosphate + Stearoyllipoteichoic acid (n=24), linked, D-alanine substituted  (cytosol)
   Genes: g.2101.peg.2226

47. stearoyl-lipoteichoic acid synthesis (n=24), linked, N-acetylglucosamine substituted (TECA5S180)
   Stearoyllipoteichoic acid (n=24), linked, unsubstituted + 24 UDP-N-acetyl-alpha-D-glucosamine(2-) <=> 24 H+ + Stearoyllipoteichoic acid (n=24), linked, N-acetyl-D-glucosamine + 24 UDP  (cytosol)
   Genes: g.2101.peg.4633

48. Tetradecanoyl-CoA(myristoyl)-glycerol-3-phosphate O-acyltransferase (TDG3PACT)
   Glycerol 3-phosphate + Tetradecanoyl-CoA (n-C14:0CoA) <=> 1-tetradecanoyl-sn-glycerol 3-phosphate + CoA  (cytosol)
   Genes: g.2101.peg.4508 and g.2101.peg.4238

49. DTDP-4-Dehydrorhamnose 3, 5-Epimerase (TDPDRE), EC 5.1.3.13
   dTDP-4-dehydro-6-deoxy-alpha-D-glucose(2-) => dTDP-4-dehydro-6-deoxy-L-mannose(2-)  (cytosol)
   Genes: g.2101.peg.2506

50. anteisoheptadecanoyl-lipoteichoic acid synthesis (n=24), linked, unsubstituted (TECA1SAI17)
   24 CDPglycerol + Diglucosyl-1,2 dianteisoheptadecanoylglycerol <=> Anteisoheptadecanoyllipoteichoic acid (n=24), linked, unsubstituted + 24 CMP + 24 H+  (cytosol)
   Genes: unknown gene

51. Anteisoheptadecanoyl-lipoteichoic acid synthesis n=24 linked glucose substituted (TECA2SAI17)
   Anteisoheptadecanoyllipoteichoic acid (n=24), linked, unsubstituted + 24 UDPglucose <=> Anteisoheptadecanoyllipoteichoic acid (n=24), linked, glucose substituted + 24 H+ + 24 UDP  (cytosol)
   Genes: g.2101.peg.6002

52. Anteisoheptadecanoyl-lipoteichoic acid synthesis n=24 unlinked D-alanine substituted (TECA3SAI17)
   Anteisoheptadecanoyllipoteichoic acid (n=24), linked, unsubstituted + 24 D-alanine + 24 ATP => Anteisoheptadecanoyllipoteichoic acid (n=24), linked, D-alanine substituted + 24 AMP + 24 H2O + 24 Diphosphate  (cytosol)
   Genes: g.2101.peg.2226

53. anteisoheptadecanoyl-lipoteichoic acid synthesis (n=24), linked, N-acetylglucosamine substituted (TECA5SAI17)
   Anteisoheptadecanoyllipoteichoic acid (n=24), linked, unsubstituted + 24 UDP-N-acetyl-alpha-D-glucosamine(2-) <=> Anteisoheptadecanoyllipoteichoic acid (n=24), linked, N-acetyl-D-glucosamine + 24 H+ + 24 UDP  (cytosol)
   Genes: g.2101.peg.4633

54. Myristoyl-lipoteichoic acid synthesis n=24 linked glucose substituted (TECA2S140)
   Myristoyllipoteichoic acid (n=24), linked, unsubstituted + 24 UDPglucose <=> 24 H+ + Myristoyllipoteichoic acid (n=24), linked, glucose substituted + 24 UDP  (cytosol)
   Genes: g.2101.peg.6002

55. Palmitoyl-lipoteichoic acid synthesis n=24 linked glucose substituted (TECA2S160)
   Palmitoyllipoteichoic acid (n=24), linked, unsubstituted + 24 UDPglucose <=> 24 H+ + Palmitoyllipoteichoic acid (n=24), linked, glucose substituted + 24 UDP  (cytosol)
   Genes: g.2101.peg.6002

56. Anteisopentadecanoyl-lipoteichoic acid synthesis n=24 linked glucose substituted (TECA2SAI15)
   Anteisopentadecanoyllipoteichoic acid (n=24), linked, unsubstituted + 24 UDPglucose <=> Anteisopentadecanoyllipoteichoic acid (n=24), linked, glucose substituted + 24 H+ + 24 UDP  (cytosol)
   Genes: g.2101.peg.6002

57. Isotetradecanoyl-lipoteichoic acid synthesis n=24 linked glucose substituted (TECA2SI14)
   Isotetradecanoyllipoteichoic acid (n=24), linked, unsubstituted + 24 UDPglucose <=> 24 H+ + Isotetradecanoyllipoteichoic acid (n=24), linked, glucose substituted + 24 UDP  (cytosol)
   Genes: g.2101.peg.6002

58. Isopentadecanoyl-lipoteichoic acid synthesis n=24 linked glucose substituted (TECA2SI15)
   Isopentadecanoyllipoteichoic acid (n=24), linked, unsubstituted + 24 UDPglucose <=> 24 H+ + Isopentadecanoyllipoteichoic acid (n=24), linked, glucose substituted + 24 UDP  (cytosol)
   Genes: g.2101.peg.6002

59. Isohexadecanoyl-lipoteichoic acid synthesis n=24 linked glucose substituted (TECA2SI16)
   Isohexadecanoyllipoteichoic acid (n=24), linked, unsubstituted + 24 UDPglucose <=> 24 H+ + Isohexadecanoyllipoteichoic acid (n=24), linked, glucose substituted + 24 UDP  (cytosol)
   Genes: g.2101.peg.6002

60. Myristoyl-lipoteichoic acid synthesis n=24 unlinked D-alanine substituted (TECA3S140)
   24 D-alanine + 24 ATP + Myristoyllipoteichoic acid (n=24), linked, unsubstituted => 24 AMP + 24 H2O + Myristoyllipoteichoic acid (n=24), linked, D-alanine substituted + 24 Diphosphate  (cytosol)
   Genes: g.2101.peg.2226

61. Palmitoyl-lipoteichoic acid synthesis n=24 unlinked D-alanine substituted (TECA3S160)
   24 D-alanine + 24 ATP + Palmitoyllipoteichoic acid (n=24), linked, unsubstituted => 24 AMP + 24 H2O + Palmitoyllipoteichoic acid (n=24), linked, D-alanine substituted + 24 Diphosphate  (cytosol)
   Genes: g.2101.peg.2226

62. Anteisopentadecanoyl-lipoteichoic acid synthesis n=24 unlinked D-alanine substituted (TECA3SAI15)
   Anteisopentadecanoyllipoteichoic acid (n=24), linked, unsubstituted + 24 D-alanine + 24 ATP => Anteisopentadecanoyllipoteichoic acid (n=24), linked, D-alanine substituted + 24 AMP + 24 H2O + 24 Diphosphate  (cytosol)
   Genes: g.2101.peg.2226

63. Isotetradecanoyl-lipoteichoic acid synthesis n=24 unlinked D-alanine substituted (TECA3SI14)
   24 D-alanine + 24 ATP + Isotetradecanoyllipoteichoic acid (n=24), linked, unsubstituted => 24 AMP + 24 H2O + Isotetradecanoyllipoteichoic acid (n=24), linked, D-alanine substituted + 24 Diphosphate  (cytosol)
   Genes: g.2101.peg.2226

64. Isopentadecanoyl-lipoteichoic acid synthesis n=24 unlinked D-alanine substituted (TECA3SI15)
   24 D-alanine + 24 ATP + Isopentadecanoyllipoteichoic acid (n=24), linked, unsubstituted => 24 AMP + 24 H2O + Isopentadecanoyllipoteichoic acid (n=24), linked, D-alanine substituted + 24 Diphosphate  (cytosol)
   Genes: g.2101.peg.2226

65. Isohexadecanoyl-lipoteichoic acid synthesis n=24 unlinked D-alanine substituted (TECA3SI16)
   24 D-alanine + 24 ATP + Isohexadecanoyllipoteichoic acid (n=24), linked, unsubstituted => 24 AMP + 24 H2O + Isohexadecanoyllipoteichoic acid (n=24), linked, D-alanine substituted + 24 Diphosphate  (cytosol)
   Genes: g.2101.peg.2226

66. myristoyl-lipoteichoic acid synthesis (n=24), linked, N-acetylglucosamine substituted (TECA5S140)
   Myristoyllipoteichoic acid (n=24), linked, unsubstituted + 24 UDP-N-acetyl-alpha-D-glucosamine(2-) <=> 24 H+ + Myristoyllipoteichoic acid (n=24), linked, N-acetyl-D-glucosamine + 24 UDP  (cytosol)
   Genes: g.2101.peg.4633

67. palmitoyl-lipoteichoic acid synthesis (n=24), linked, N-acetylglucosamine substituted (TECA5S160)
   Palmitoyllipoteichoic acid (n=24), linked, unsubstituted + 24 UDP-N-acetyl-alpha-D-glucosamine(2-) <=> 24 H+ + Palmitoyllipoteichoic acid (n=24), linked, N-acetyl-D-glucosamine + 24 UDP  (cytosol)
   Genes: g.2101.peg.4633

68. anteisopentadecanoyl-lipoteichoic acid synthesis (n=24), linked, N-acetylglucosamine substituted (TECA5SAI15)
   Anteisopentadecanoyllipoteichoic acid (n=24), linked, unsubstituted + 24 UDP-N-acetyl-alpha-D-glucosamine(2-) <=> Anteisopentadecanoyllipoteichoic acid (n=24), linked, N-acetyl-D-glucosamine + 24 H+ + 24 UDP  (cytosol)
   Genes: g.2101.peg.4633

69. isotetradecanoyl-lipoteichoic acid synthesis (n=24), linked, N-acetylglucosamine substituted (TECA5SI14)
   Isotetradecanoyllipoteichoic acid (n=24), linked, unsubstituted + 24 UDP-N-acetyl-alpha-D-glucosamine(2-) <=> 24 H+ + Isotetradecanoyllipoteichoic acid (n=24), linked, N-acetyl-D-glucosamine + 24 UDP  (cytosol)
   Genes: g.2101.peg.4633

70. isopentadecanoyl-lipoteichoic acid synthesis (n=24), linked, N-acetylglucosamine substituted (TECA5SI15)
   Isopentadecanoyllipoteichoic acid (n=24), linked, unsubstituted + 24 UDP-N-acetyl-alpha-D-glucosamine(2-) <=> 24 H+ + Isopentadecanoyllipoteichoic acid (n=24), linked, N-acetyl-D-glucosamine + 24 UDP  (cytosol)
   Genes: g.2101.peg.4633

71. isohexadecanoyl-lipoteichoic acid synthesis (n=24), linked, N-acetylglucosamine substituted (TECA5SI16)
   Isohexadecanoyllipoteichoic acid (n=24), linked, unsubstituted + 24 UDP-N-acetyl-alpha-D-glucosamine(2-) <=> 24 H+ + Isohexadecanoyllipoteichoic acid (n=24), linked, N-acetyl-D-glucosamine + 24 UDP  (cytosol)
   Genes: g.2101.peg.4633

72. UDP-N-acetylenolpyruvoylglucosamine reductase (UAPGR), EC 1.3.1.98
   H+ + NADPH + UDP-N-acetyl-3-O-(1-carboxyvinyl)-D-glucosamine => NADP+ + UDP-N-acetylmuramate  (cytosol)
   Genes: g.2101.peg.3273 or g.2101.peg.2199 or g.2101.peg.5285

73. UDP-N-acetylmuramoyl-L-alanine synthetase (UAMAS), EC 6.3.2.8
   L-alanine + ATP + UDP-N-acetylmuramate => ADP + H+ + phosphate + UDP-N-acetylmuramoyl-L-alanine  (cytosol)
   Genes: g.2101.peg.6243

74. UDP-N-acetylmuramoyl-L-alanyl-D-glutamate synthetase (UAMAGS), EC 6.3.2.9
   ATP + D-Glutamate + UDP-N-acetylmuramoyl-L-alanine => ADP + H+ + phosphate + UDP-N-acetylmuramoyl-L-alanyl-D-glutamate  (cytosol)
   Genes: g.2101.peg.5509

75. UDP-N-acetylmuramoyl-L-alanyl-D-glutamyl-meso-2,6-diaminopimelate synthetase (UAAGDS), EC 6.3.2.13
   meso-2,6-Diaminoheptanedioate + ATP + UDP-N-acetylmuramoyl-L-alanyl-D-glutamate => ADP + H+ + phosphate + UDP-N-acetylmuramoyl-L-alanyl-D-gamma-glutamyl-meso-2,6-diaminopimelate  (cytosol)
   Genes: g.2101.peg.5416

76. UDP-N-acetylmuramoyl-L-alanyl-D-glutamyl-meso-2,6-diaminopimeloyl-D-alanyl-D-alanine synthetase (UGMDDS), EC 6.3.2.10
   D-Alanyl-D-alanine + ATP + UDP-N-acetylmuramoyl-L-alanyl-D-gamma-glutamyl-meso-2,6-diaminopimelate => ADP + H+ + phosphate + UDP-N-acetylmuramoyl-L-alanyl-D-glutamyl-meso-2,6-diaminopimeloyl-D-alanyl-D-alanine  (cytosol)
   Genes: g.2101.peg.3396 or g.2101.peg.4232

77. Undecaprenyl diphosphate synthase (UDCPDPS), EC 2.5.1, 2.5.1.31, 2.5.1.
   Farnesyl diphosphate + 8 Isopentenyl diphosphate => 8 Diphosphate + Undecaprenyl diphosphate  (cytosol)
   Genes: g.2101.peg.4269

78. URFGTT, EC 2.1.1.163, 2.1.1.201
   2-Octaprenyl-6-methoxy-1,4-benzoquinone + S-Adenosyl-L-methionine => 2-Octaprenyl-3-methyl-6-methoxy-1,4-benzoquinone + S-Adenosyl-L-homocysteine + H+  (cytosol)
   Genes: g.2101.peg.4669 or g.2101.peg.1799